Glycerophospholipid metabolism in Bacteroidales bacterium UBA1217
Subsystem of 1950396.0 (lanl/friendlyNets), a genome-scale metabolic model of Bacteroidales bacterium UBA1217. It holds 3 reactions and 2 genes.
The model file names no subsystems; reactions are grouped by the subsystem or pathway that their identifiers have in BiGG, VMH, KEGG or MetaCyc, so a group may be only a fragment of its pathway.

1. sn-Glycerol-3-phosphate:NADP+ 2-oxidoreductase, EC 1.1.1.94
   NADP + Glycerol-3-phosphate <=> NADPH + H+ + Glycerone-phosphate  (cytosol)
   Genes: MDA3822087.1

2. sn-Glycerol-3-phosphate:NAD+ 2-oxidoreductase, EC 1.1.1.8, 1.1.1.94
   NAD + Glycerol-3-phosphate <=> NADH + H+ + Glycerone-phosphate  (cytosol)
   Genes: MDA3822087.1

3. sn-Glycerol-3-phosphate:(acceptor) 2-oxidoreductase, EC 1.1.5.3, 1.1.99.5
   FAD + H+ + Glycerol-3-phosphate <=> Glycerone-phosphate + FADH2  (cytosol)
   Genes: MDA3821219.1

Genes: MDA3822087.1, MDA3821219.1